EMBL GEMs Desulfovibrio desulfuricans subsp desulfuricans DSM 642: Membrane bioenergetics
Organism: Desulfovibrio desulfuricans subsp desulfuricans DSM 642
3 reactions and 2 genes.
The model file names no subsystems; reactions are grouped by the subsystem or pathway that their identifiers have in BiGG, VMH, KEGG or MetaCyc, so a group may be only a fragment of its pathway.

1. FMN reductase  NADPH dependent (FMNRy)
   FMN + H+ + NADPH -> NADP+ + Flavin mononucleotide reduced  (cytosol)
   Genes: WP_022658177.1

2. Menauinol oxidase  72 protons (CYTB_B3)
   4 H+ [cytosol] + 0.5 O2 [cytosol] + Menaquinol 7 [cytosol] -> H2O [cytosol] + 4 H+ [extracellular space] + Menaquinone 7 [cytosol]

3. NADH dehydrogenase  Menaquinone 7  no proton (NADH4)
   H+ + NADH + Menaquinone 7 -> NAD+ + Menaquinol 7  (cytosol)
   Genes: WP_027180675.1

Genes: WP_022658177.1, WP_027180675.1